# Nucleotide metabolism - Chlamydia pneumoniae TW-183
KEGG pathway cpt01232
Organism: Chlamydia pneumoniae TW-183 (Prokaryotes > Bacteria > Chlamydiota > Chlamydia)
Derived from the reference map by orthology, which does not show that the pathway is active here.
Class: Pathway map

[Deoxyribonucleotide biosynthesis, ADP/GDP/CDP/UDP => dATP/dGTP/dCTP/dUTP (module M00053, complete in this genome)]
1) ADP => dADP. dADP + Thioredoxin disulfide + H2O <=> Thioredoxin + ADP (R02017, EC 1.17.4.1). Catalysed by ribonucleoside-diphosphate reductase alpha chain: CpB1021; ribonucleoside-diphosphate reductase beta chain: CpB1022.
2) dADP <=> dATP. ATP + dADP <=> ADP + dATP (R01137, EC 2.7.4.6). Catalysed by nucleoside-diphosphate kinase: CpB0645.
3) New starting compound: GDP => dGDP. dGDP + Thioredoxin disulfide + H2O <=> GDP + Thioredoxin (R02019, EC 1.17.4.1). Catalysed by ribonucleoside-diphosphate reductase alpha chain: CpB1021; ribonucleoside-diphosphate reductase beta chain: CpB1022.
4) dGDP <=> dGTP. ATP + dGDP <=> ADP + dGTP (R01857, EC 2.7.4.6). Catalysed by nucleoside-diphosphate kinase: CpB0645.
5) New starting compound: CDP => dCDP. dCDP + Thioredoxin disulfide + H2O <=> Thioredoxin + CDP (R02024, EC 1.17.4.1). Catalysed by ribonucleoside-diphosphate reductase alpha chain: CpB1021; ribonucleoside-diphosphate reductase beta chain: CpB1022.
6) dCDP <=> dCTP. ATP + dCDP <=> ADP + dCTP (R02326, EC 2.7.4.6). Catalysed by nucleoside-diphosphate kinase: CpB0645.
7) New starting compound: UDP <=> dUDP. dUDP + Thioredoxin disulfide + H2O <=> Thioredoxin + UDP (R02018, EC 1.17.4.1). Catalysed by ribonucleoside-diphosphate reductase alpha chain: CpB1021; ribonucleoside-diphosphate reductase beta chain: CpB1022.
8) dUDP <=> dUTP. ATP + dUDP <=> ADP + dUTP (R02331, EC 2.7.4.6). Catalysed by nucleoside-diphosphate kinase: CpB0645.

[Guanine ribonucleotide biosynthesis, IMP => GDP,GTP (module M00050, complete in this genome)]
1) IMP => Xanthosine 5'-phosphate. IMP + NAD+ + H2O <=> Xanthosine 5'-phosphate + NADH + H+ (R01130, EC 1.1.1.205). Catalysed by IMP dehydrogenase: CpB0174.
2) Xanthosine 5'-phosphate => GMP. ATP + Xanthosine 5'-phosphate + Ammonia <=> AMP + Diphosphate + GMP (R01230, EC 6.3.5.2). Catalysed by GMP synthase (glutamine-hydrolysing): CpB0173. Alternatively: ATP + Xanthosine 5'-phosphate + L-Glutamine + H2O <=> AMP + Diphosphate + GMP + L-Glutamate (R01231, EC 6.3.5.2). Catalysed by GMP synthase (glutamine-hydrolysing): CpB0173.
3) GMP <=> GDP. ATP + GMP <=> ADP + GDP (R00332, EC 2.7.4.8). Catalysed by guanylate kinase: CpB0121.
4) GDP <=> GTP. ATP + GDP <=> ADP + GTP (R00330, EC 2.7.4.6). Catalysed by nucleoside-diphosphate kinase: CpB0645.

[Pyrimidine ribonucleotide biosynthesis, UMP => UDP/UTP,CDP/CTP (module M00052, complete in this genome)]
1) UMP <=> UDP. ATP + UMP <=> ADP + UDP (R00158, EC 2.7.4.22). Catalysed by uridylate kinase: CpB0725.
2) UDP <=> UTP. ATP + UDP <=> ADP + UTP (R00156, EC 2.7.4.6). Catalysed by nucleoside-diphosphate kinase: CpB0645.
3) UTP => CTP. ATP + UTP + Ammonia <=> ADP + Orthophosphate + CTP (R00571, EC 6.3.4.2). Catalysed by CTP synthase: CpB0242. Alternatively: ATP + UTP + L-Glutamine + H2O <=> ADP + Orthophosphate + CTP + L-Glutamate (R00573, EC 6.3.4.2). Catalysed by CTP synthase: CpB0242.
4) CTP <=> CDP. ATP + CDP <=> ADP + CTP (R00570, EC 2.7.4.6). Catalysed by nucleoside-diphosphate kinase: CpB0645.

[Pyrimidine deoxyribonucleotide biosynthesis, UDP => dTTP (module M00938, partly present)]
1) UDP <=> dUDP. Reaction R02018 (CpB1021, CpB1022), as in step 7 of module M00053.
2) dUDP <=> dUTP. Reaction R02331 (CpB0645), as in step 8 of module M00053.
3) dUTP => dUMP. dUTP + H2O <=> dUMP + Diphosphate (R02100, EC 3.6.1.23). Catalysed by dUTP diphosphatase: CpB0060.
4) dUMP => dTMP. Reaction R02101 or R06613. No gene is listed for this step.
5) dTMP => dTDP. ATP + dTMP <=> ADP + dTDP (R02094, EC 2.7.4.9). Catalysed by dTMP kinase: CpB0280.
6) dTDP <=> dTTP. ATP + dTDP <=> ADP + dTTP (R02093, EC 2.7.4.6). Catalysed by nucleoside-diphosphate kinase: CpB0645.

[Adenine ribonucleotide degradation, AMP => Urate (module M00958, partly present)]
1) AMP => IMP. Reaction R00181. No gene is listed for this step.
2) IMP => Inosine. IMP + H2O <=> Inosine + Orthophosphate (R01126, EC 3.1.3.5). Catalysed by 5'/3'-nucleotidase: surE (CpB0269).
3) From the substrate of step 1: AMP => Adenosine. AMP + H2O <=> Adenosine + Orthophosphate (R00183, EC 3.1.3.5). Catalysed by 5'/3'-nucleotidase: surE.
4) Adenosine => Inosine. Adenosine + H2O <=> Inosine + Ammonia (R01560, EC 3.5.4.4). Catalysed by purine-nucleoside/S-methyl-5'-thioadenosine phosphorylase / adenosine deaminase: CpB0386.
5) Inosine <=> Hypoxanthine. Inosine + Orthophosphate <=> Hypoxanthine + alpha-D-Ribose 1-phosphate (R01863, EC 2.4.2.1). Catalysed by purine-nucleoside/S-methyl-5'-thioadenosine phosphorylase / adenosine deaminase: CpB0386.
6) Hypoxanthine => Xanthine. Reaction R01768 or R01769. No gene is listed for this step.
7) Xanthine => Urate. Reaction R02103 or R02107. No gene is listed for this step.

[Adenine ribonucleotide biosynthesis, IMP => ADP,ATP (module M00049, partly present)]
1) IMP => N6-(1,2-Dicarboxyethyl)-AMP. Reaction R01135. No gene is listed for this step.
2) N6-(1,2-Dicarboxyethyl)-AMP => AMP. Reaction R01083. No gene is listed for this step.
3) AMP <=> ADP. ATP + AMP <=> 2 ADP (R00127, EC 2.7.4.3). Catalysed by adenylate kinase: CpB0251.
4) ADP <=> ATP. ATP + NDP <=> ADP + Nucleoside triphosphate (R00331, EC 2.7.4.6). Catalysed by nucleoside-diphosphate kinase: CpB0645.

[Guanine ribonucleotide degradation, GMP => Urate (module M00959, partly present)]
1) GMP => Guanosine. GMP + H2O <=> Guanosine + Orthophosphate (R01227, EC 3.1.3.5). Catalysed by 5'/3'-nucleotidase: surE.
2) Guanosine <=> Guanine. Guanosine + Orthophosphate <=> Guanine + alpha-D-Ribose 1-phosphate (R02147, EC 2.4.2.1). Catalysed by purine-nucleoside/S-methyl-5'-thioadenosine phosphorylase / adenosine deaminase: CpB0386.
3) Guanine => Xanthine. Reaction R01676. No gene is listed for this step.
4) Xanthine => Urate. Reaction R02103 or R02107. No gene is listed for this step.

[Further reactions]
AMP => Adenine. AMP + H2O <=> Adenine + D-Ribose 5-phosphate (R00182, EC 3.2.2.4). Catalysed by AMP nucleosidase: CpB0925.
dGMP => Deoxyguanosine. dGMP + H2O <=> Deoxyguanosine + Orthophosphate (R01968, EC 3.1.3.5). Catalysed by 5'/3'-nucleotidase: surE.
dGMP <=> dGDP. ATP + dGMP <=> ADP + dGDP (R02090, EC 2.7.4.8). Catalysed by guanylate kinase: CpB0121.
UMP => Uridine. UMP + H2O <=> Uridine + Orthophosphate (R00963, EC 3.1.3.5). Catalysed by 5'/3'-nucleotidase: surE.
Uridine => UMP. ATP + Uridine <=> ADP + UMP (R00964, EC 2.7.1.48). Catalysed by uridine kinase: CpB0763.
Uridine => UMP. GTP + Uridine <=> GDP + UMP (R00968, EC 2.7.1.48). Catalysed by uridine kinase: CpB0763.
CMP => Cytidine. CMP + H2O <=> Cytidine + Orthophosphate (R00511, EC 3.1.3.5). Catalysed by 5'/3'-nucleotidase: surE.
Cytidine => CMP. ATP + Cytidine <=> ADP + CMP (R00513, EC 2.7.1.48). Catalysed by uridine kinase: CpB0763.
CMP <=> CDP. ATP + CMP <=> ADP + CDP (R00512, EC 2.7.4.25). Catalysed by CMP/dCMP kinase: CpB0590.
Cytidine => CMP. GTP + Cytidine <=> GDP + CMP (R00517, EC 2.7.1.48). Catalysed by uridine kinase: CpB0763.
dUMP => dUDP. ATP + dUMP <=> ADP + dUDP (R02098, EC 2.7.4.9). Catalysed by dTMP kinase: CpB0280.
dUMP => Deoxyuridine. dUMP + H2O <=> Deoxyuridine + Orthophosphate (R02102, EC 3.1.3.5). Catalysed by 5'/3'-nucleotidase: surE.
dCMP => Deoxycytidine. dCMP + H2O <=> Deoxycytidine + Orthophosphate (R01664, EC 3.1.3.5). Catalysed by 5'/3'-nucleotidase: surE.
dCMP <=> dCDP. ATP + dCMP <=> ADP + dCDP (R01665, EC 2.7.4.25). Catalysed by CMP/dCMP kinase: CpB0590.
dCTP => dUTP. dCTP + H2O <=> dUTP + Ammonia (R02325, EC 3.5.4.13). Catalysed by dCTP deaminase: CpB0404.
dTMP => Thymidine. dTMP + H2O <=> Thymidine + Orthophosphate (R01569, EC 3.1.3.5). Catalysed by 5'/3'-nucleotidase: surE.
dTTP => dTMP. dTTP + H2O <=> dTMP + Diphosphate (R11323, EC 3.6.1.-). Catalysed by nucleoside triphosphate pyrophosphatase: CpB0026.
Adenosine <=> Adenine. Adenosine + Orthophosphate <=> Adenine + alpha-D-Ribose 1-phosphate (R01561, EC 2.4.2.1). Catalysed by purine-nucleoside/S-methyl-5'-thioadenosine phosphorylase / adenosine deaminase: CpB0386.
Xanthosine 5'-phosphate => Xanthosine. Xanthosine 5'-phosphate + H2O <=> Xanthosine + Orthophosphate (R02719, EC 3.1.3.5). Catalysed by 5'/3'-nucleotidase: surE.
UTP => UMP. UTP + H2O <=> UMP + Diphosphate (R00662, EC 3.6.1.-). Catalysed by nucleoside triphosphate pyrophosphatase: CpB0026.
CTP => CMP. CTP + H2O <=> CMP + Diphosphate (R00515, EC 3.6.1.-). Catalysed by nucleoside triphosphate pyrophosphatase: CpB0026.
XTP => Xanthosine 5'-phosphate. XTP + H2O <=> Xanthosine 5'-phosphate + Diphosphate (R02720, EC 3.6.1.66). Catalysed by XTP/dITP diphosphohydrolase: CpB0802.
dIDP <=> dITP. ATP + dIDP <=> ADP + dITP (R03530, EC 2.7.4.6). Catalysed by nucleoside-diphosphate kinase: CpB0645.
dITP => 2'-Deoxyinosine 5'-phosphate. dITP + H2O <=> 2'-Deoxyinosine 5'-phosphate + Diphosphate (R03531, EC 3.6.1.66). Catalysed by XTP/dITP diphosphohydrolase: CpB0802.
2'-Deoxyinosine 5'-phosphate => Deoxyinosine. 2'-Deoxyinosine 5'-phosphate + H2O <=> Deoxyinosine + Orthophosphate (R12958, EC 3.1.3.5). Catalysed by 5'/3'-nucleotidase: surE.
IDP <=> ITP. ATP + IDP <=> ADP + ITP (R00722, EC 2.7.4.6). Catalysed by nucleoside-diphosphate kinase: CpB0645.
dAMP <=> dADP. ATP + dAMP <=> ADP + dADP (R01547, EC 2.7.4.3). Catalysed by adenylate kinase: CpB0251.
dAMP => Deoxyadenosine. dAMP + H2O <=> Deoxyadenosine + Orthophosphate (R02088, EC 3.1.3.5). Catalysed by 5'/3'-nucleotidase: surE.

[Modules complete in this genome]
Guanine ribonucleotide biosynthesis, IMP => GDP,GTP (M00050)
Pyrimidine ribonucleotide biosynthesis, UMP => UDP/UTP,CDP/CTP (M00052)
Deoxyribonucleotide biosynthesis, ADP/GDP/CDP/UDP => dATP/dGTP/dCTP/dUTP (M00053)
